A KEGG organism pathway
Organism: Gigantopelta aegis (peltospirid snail) (Eukaryotes > Animals > other Protostomes > Mollusks)
The steps and any description are KEGG's general ones. This genome's genes are matched to them by orthology.

## Reaction sequence 1
1. L-Tryptophan => L-Formylkynurenine. L-Tryptophan + Oxygen <=> L-Formylkynurenine (R00678, EC 1.13.11.11, 1.13.11.52). Catalysed by tryptophan 2,3-dioxygenase: 121376161; indoleamine 2,3-dioxygenase: 121380352, 121381952.
2. L-Formylkynurenine => L-Kynurenine. L-Formylkynurenine + H2O <=> Formate + L-Kynurenine (R01959, EC 3.5.1.9). Catalysed by arylformamidase: 121382768.
3. L-Kynurenine => 3-Hydroxy-L-kynurenine. L-Kynurenine + Oxygen + NADPH + H+ <=> 3-Hydroxy-L-kynurenine + NADP+ + H2O (R01960, EC 1.14.13.9). Catalysed by kynurenine 3-monooxygenase: 121371668, 121372452.
4. 3-Hydroxy-L-kynurenine => 3-Hydroxyanthranilate. 3-Hydroxy-L-kynurenine + H2O <=> 3-Hydroxyanthranilate + L-Alanine (R02668, EC 3.7.1.3). Catalysed by kynureninase: 121376999, 121377627.
5. 3-Hydroxyanthranilate => 2-Amino-3-carboxymuconate semialdehyde. 3-Hydroxyanthranilate + Oxygen <=> 2-Amino-3-carboxymuconate semialdehyde (R02665, EC 1.13.11.6). Catalysed by 3-hydroxyanthranilate 3,4-dioxygenase: 121371156.
6. 2-Amino-3-carboxymuconate semialdehyde => Quinolinate. Quinolinate + H2O <=> 2-Amino-3-carboxymuconate semialdehyde (R04293). Non-enzymatic.
7. Quinolinate => Nicotinate D-ribonucleotide. Nicotinate D-ribonucleotide + Diphosphate + CO2 <=> Quinolinate + 5-Phospho-alpha-D-ribose 1-diphosphate (R03348, EC 2.4.2.19). Catalysed by nicotinate-nucleotide pyrophosphorylase (carboxylating): 121367966.
8. Nicotinate D-ribonucleotide => Deamino-NAD+. ATP + Nicotinate D-ribonucleotide <=> Diphosphate + Deamino-NAD+ (R03005, EC 2.7.7.1, 2.7.7.18). Catalysed by nicotinamide mononucleotide adenylyltransferase: 121383417.
9. Deamino-NAD+ => NAD+. ATP + Deamino-NAD+ + L-Glutamine + H2O <=> AMP + Diphosphate + NAD+ + L-Glutamate (R00257, EC 6.3.5.1). Catalysed by NAD+ synthase (glutamine-hydrolysing): 121370241.

## Reaction sequence 2 (genes listed for only part of it)
1. 4-Hydroxybenzoate + all-trans-Polyprenyl diphosphate => 4-Hydroxy-3-polyprenylbenzoate. all-trans-Polyprenyl diphosphate + 4-Hydroxybenzoate <=> 4-Hydroxy-3-polyprenylbenzoate + Diphosphate (R05000, EC 2.5.1.39). Catalysed by 4-hydroxybenzoate polyprenyltransferase: 121368034.
2. 4-Hydroxy-3-polyprenylbenzoate => 3,4-Dihydroxy-5-polyprenylbenzoate. 4-Hydroxy-3-polyprenylbenzoate + 2 Reduced [2Fe-2S] ferredoxin + Oxygen + 2 H+ <=> 3,4-Dihydroxy-5-polyprenylbenzoate + 2 Oxidized [2Fe-2S] ferredoxin + H2O (R08770, EC 1.14.15.45). Catalysed by 4-hydroxy-3-polyprenylbenzoate 5-hydroxylase / 2-methoxy-6-polyprenylphenol 4-hydroxylase: 121372723.
3. 3,4-Dihydroxy-5-polyprenylbenzoate => 3-Methoxy-4-hydroxy-5-polyprenylbenzoate. 3,4-Dihydroxy-5-polyprenylbenzoate + S-Adenosyl-L-methionine <=> 3-Methoxy-4-hydroxy-5-polyprenylbenzoate + S-Adenosyl-L-homocysteine (R08771, EC 2.1.1.114). Catalysed by polyprenyldihydroxybenzoate methyltransferase / 3-demethylubiquinol 3-O-methyltransferase: 121372019.
4. 3-Methoxy-4-hydroxy-5-polyprenylbenzoate => 2-Polyprenyl-6-methoxyphenol. 3-Methoxy-4-hydroxy-5-polyprenylbenzoate <=> 2-Polyprenyl-6-methoxyphenol + CO2 (R08772, EC 4.1.1.130). Catalysed by 4-hydroxy-3-methoxy-5-polyprenylbenzoate decarboxylase: 121384396.
5. 2-Polyprenyl-6-methoxyphenol => 2-Methoxy-6-all-trans-polyprenyl-1,4-benzoquinol. 2-Polyprenyl-6-methoxyphenol + 2 Reduced [2Fe-2S] ferredoxin + Oxygen + 2 H+ <=> 2-Methoxy-6-all-trans-polyprenyl-1,4-benzoquinol + 2 Oxidized [2Fe-2S] ferredoxin + H2O (R13426, EC 1.14.15.46). Catalysed by 4-hydroxy-3-polyprenylbenzoate 5-hydroxylase / 2-methoxy-6-polyprenylphenol 4-hydroxylase: 121372723.
6. 2-Methoxy-6-all-trans-polyprenyl-1,4-benzoquinol => 5-Methoxy-2-methyl-3-(all-trans-polyprenyl)benzene-1,4-diol. S-Adenosyl-L-methionine + 2-Methoxy-6-all-trans-polyprenyl-1,4-benzoquinol <=> S-Adenosyl-L-homocysteine + 5-Methoxy-2-methyl-3-(all-trans-polyprenyl)benzene-1,4-diol (R09737, EC 2.1.1.201). Catalysed by 2-methoxy-6-polyprenyl-1,4-benzoquinol methylase: 121368998.
7. 5-Methoxy-2-methyl-3-(all-trans-polyprenyl)benzene-1,4-diol => 2-Polyprenyl-3-methyl-6-methoxy-1,4-benzoquinone. Reaction R13456. No gene is listed for this step.
8. 2-Polyprenyl-3-methyl-6-methoxy-1,4-benzoquinone => 2-Polyprenyl-3-methyl-5-hydroxy-6-methoxy-1,4-benzoquinone. 2-Polyprenyl-3-methyl-6-methoxy-1,4-benzoquinone + NADH + Oxygen <=> 2-Polyprenyl-3-methyl-5-hydroxy-6-methoxy-1,4-benzoquinone + NAD+ + H2O (R13408, EC 1.14.13.253). Catalysed by 3-demethoxyubiquinone 3-hydroxylase (NADH): 121378977.
9. 2-Polyprenyl-3-methyl-5-hydroxy-6-methoxy-1,4-benzoquinone => Ubiquinone. 2-Polyprenyl-3-methyl-5-hydroxy-6-methoxy-1,4-benzoquinone + S-Adenosyl-L-methionine <=> Ubiquinone + S-Adenosyl-L-homocysteine (R08781, EC 2.1.1.64). Catalysed by polyprenyldihydroxybenzoate methyltransferase / 3-demethylubiquinol 3-O-methyltransferase: 121372019.

## Reaction sequence 3
1. D-Glucose 1-phosphate => UDP-glucose. UTP + D-Glucose 1-phosphate <=> Diphosphate + UDP-glucose (R00289, EC 2.7.7.9). Catalysed by UTP--glucose-1-phosphate uridylyltransferase: 121370897.
2. UDP-glucose => UDP-glucuronate. UDP-glucose + H2O + 2 NAD+ <=> UDP-glucuronate + 2 NADH + 2 H+ (R00286, EC 1.1.1.22). Catalysed by UDPglucose 6-dehydrogenase: 121376218.
3. UDP-glucuronate => beta-D-Glucuronoside. UDP-glucuronate + ROH <=> UDP + beta-D-Glucuronoside (R01383, EC 2.4.1.17). Catalysed by glucuronosyltransferase: 121367023, 121370493, 121372035, 121382859, 121383465, 121383820, 121388833, 121388941, 121389283, 121389284, 121389285, 121390395.
4. beta-D-Glucuronoside => D-Glucuronate. H2O + beta-D-Glucuronoside <=> D-Glucuronate + Alcohol (R01478, EC 3.2.1.31). Catalysed by beta-glucuronidase: 121367829, 121392447.
5. D-Glucuronate => L-Gulonate. L-Gulonate + NADP+ <=> D-Glucuronate + NADPH + H+ (R01481, EC 1.1.1.2). Catalysed by alcohol dehydrogenase (NADP+): 121391778.
6. L-Gulonate => L-Gulono-1,4-lactone. L-Gulono-1,4-lactone + H2O <=> L-Gulonate (R02933, EC 3.1.1.17). Catalysed by gluconolactonase: 121368155, 121372748, 121389662.
7. L-Gulono-1,4-lactone => Ascorbate. L-Gulono-1,4-lactone + Oxygen <=> L-xylo-Hexulonolactone + Hydrogen peroxide (R03184, EC 1.1.3.8). Catalysed by L-gulonolactone oxidase: 121381575. Then: Ascorbate <=> L-xylo-Hexulonolactone (R00647). Non-enzymatic. Alternatively: L-Gulono-1,4-lactone + Oxygen <=> Ascorbate + Hydrogen peroxide (R10053, EC 1.1.3.8). Catalysed by L-gulonolactone oxidase: 121381575.

## Reaction sequence 4
1. IMP => N6-(1,2-Dicarboxyethyl)-AMP. GTP + IMP + L-Aspartate <=> GDP + Orthophosphate + N6-(1,2-Dicarboxyethyl)-AMP (R01135, EC 6.3.4.4). Catalysed by adenylosuccinate synthase: 121371454.
2. N6-(1,2-Dicarboxyethyl)-AMP => AMP. N6-(1,2-Dicarboxyethyl)-AMP <=> Fumarate + AMP (R01083, EC 4.3.2.2). Catalysed by adenylosuccinate lyase: 121378271, 121391180.
3. AMP => ADP. ATP + AMP <=> 2 ADP (R00127, EC 2.7.4.3). Catalysed by adenylate kinase: 121371494, 121377492, 121383406, 121392588; adenylate kinase: 121378329; adenylate/nucleoside-diphosphate kinase: 121370461. Alternatively: Nucleoside triphosphate + AMP <=> NDP + ADP (R00333, EC 2.7.4.10). Catalysed by nucleoside-triphosphate--adenylate kinase: 121374206.
4. ADP => ATP. ATP + NDP <=> ADP + Nucleoside triphosphate (R00331, EC 2.7.4.6). Catalysed by nucleoside-diphosphate kinase: 121371060, 121374142, 121383264; adenylate/nucleoside-diphosphate kinase: 121370461.

## Reaction sequence 5
1. UMP <=> UDP. ATP + UMP <=> ADP + UDP (R00158, EC 2.7.4.14). Catalysed by UMP-CMP kinase: 121375435, 121392214; UMP-CMP kinase 2, mitochondrial: 121381484.
2. UDP <=> UTP. ATP + UDP <=> ADP + UTP (R00156, EC 2.7.4.6). Catalysed by nucleoside-diphosphate kinase: 121371060, 121374142, 121383264; adenylate/nucleoside-diphosphate kinase: 121370461.
3. UTP => CTP. ATP + UTP + Ammonia <=> ADP + Orthophosphate + CTP (R00571, EC 6.3.4.2). Catalysed by CTP synthase: 121371903. Alternatively: ATP + UTP + L-Glutamine + H2O <=> ADP + Orthophosphate + CTP + L-Glutamate (R00573, EC 6.3.4.2). Catalysed by CTP synthase: 121371903.
4. CTP <=> CDP. ATP + CDP <=> ADP + CTP (R00570, EC 2.7.4.6). Catalysed by nucleoside-diphosphate kinase: 121371060, 121374142, 121383264; adenylate/nucleoside-diphosphate kinase: 121370461.

## Reaction sequence 6
1. Tetrahydrofolate => 5,10-Methylenetetrahydrofolate. 5,10-Methylenetetrahydrofolate + Glycine + H2O <=> Tetrahydrofolate + L-Serine (R00945, EC 2.1.2.1). Catalysed by glycine hydroxymethyltransferase: 121378394, 121385017.
2. 5,10-Methylenetetrahydrofolate <=> 5,10-Methenyltetrahydrofolate. 5,10-Methylenetetrahydrofolate + NADP+ <=> 5,10-Methenyltetrahydrofolate + NADPH (R01220, EC 1.5.1.5). Catalysed by methylenetetrahydrofolate dehydrogenase (NADP+) / methenyltetrahydrofolate cyclohydrolase / formyltetrahydrofolate synthetase: 121371275. Alternatively: 5,10-Methylenetetrahydrofolate + NAD+ <=> 5,10-Methenyltetrahydrofolate + NADH (R01218, EC 1.5.1.15). Catalysed by methylenetetrahydrofolate dehydrogenase(NAD+) / 5,10-methenyltetrahydrofolate cyclohydrolase: 121379190.
3. 5,10-Methenyltetrahydrofolate <=> 10-Formyltetrahydrofolate. 5,10-Methenyltetrahydrofolate + H2O <=> 10-Formyltetrahydrofolate + H+ (R01655, EC 3.5.4.9). Catalysed by methylenetetrahydrofolate dehydrogenase (NADP+) / methenyltetrahydrofolate cyclohydrolase / formyltetrahydrofolate synthetase: 121371275; methylenetetrahydrofolate dehydrogenase(NAD+) / 5,10-methenyltetrahydrofolate cyclohydrolase: 121379190.
4. 10-Formyltetrahydrofolate => Tetrahydrofolate. Tetrahydrofolate + Formate + ATP <=> ADP + Orthophosphate + 10-Formyltetrahydrofolate (R00943, EC 6.3.4.3). Catalysed by methylenetetrahydrofolate dehydrogenase (NADP+) / methenyltetrahydrofolate cyclohydrolase / formyltetrahydrofolate synthetase: 121371275.

## Reaction sequence 7
1. Pantothenate => D-4'-Phosphopantothenate. ATP + Pantothenate <=> ADP + D-4'-Phosphopantothenate (R03018, EC 2.7.1.33). Catalysed by type II pantothenate kinase: 121383116.
2. D-4'-Phosphopantothenate => (R)-4'-Phosphopantothenoyl-L-cysteine. ATP + D-4'-Phosphopantothenate + L-Cysteine <=> AMP + Diphosphate + (R)-4'-Phosphopantothenoyl-L-cysteine (R04230, EC 6.3.2.51). Catalysed by phosphopantothenate---cysteine ligase (ATP): 121373726.
3. (R)-4'-Phosphopantothenoyl-L-cysteine => Pantetheine 4'-phosphate. (R)-4'-Phosphopantothenoyl-L-cysteine <=> Pantetheine 4'-phosphate + CO2 (R03269, EC 4.1.1.36). Catalysed by phosphopantothenoylcysteine decarboxylase: 121379489.
4. Pantetheine 4'-phosphate => Dephospho-CoA. ATP + Pantetheine 4'-phosphate <=> Diphosphate + Dephospho-CoA (R03035, EC 2.7.7.3). Catalysed by phosphopantetheine adenylyltransferase / dephospho-CoA kinase: 121388360.
5. Dephospho-CoA => CoA. ATP + Dephospho-CoA <=> ADP + CoA (R00130, EC 2.7.1.24). Catalysed by phosphopantetheine adenylyltransferase / dephospho-CoA kinase: 121388360.

## Reaction sequence 8
1. GTP => (8S)-3',8-Cyclo-7,8-dihydroguanosine 5'-triphosphate. GTP + S-Adenosyl-L-methionine + Reduced acceptor <=> (8S)-3',8-Cyclo-7,8-dihydroguanosine 5'-triphosphate + 5'-Deoxyadenosine + L-Methionine + Acceptor (R09394, EC 4.1.99.22). Catalysed by GTP 3',8-cyclase / cyclic pyranopterin monophosphate synthase: 121371565.
2. (8S)-3',8-Cyclo-7,8-dihydroguanosine 5'-triphosphate => Precursor Z. (8S)-3',8-Cyclo-7,8-dihydroguanosine 5'-triphosphate + H2O <=> Precursor Z + Diphosphate (R11372, EC 4.6.1.17). Catalysed by GTP 3',8-cyclase / cyclic pyranopterin monophosphate synthase: 121371565.
3. Precursor Z => Molybdopterin. Precursor Z + 2 Thiocarboxy-[sulfur-carrier protein] <=> Molybdopterin + 2 Sulfur-carrier protein (R09395, EC 2.8.1.12). Catalysed by molybdopterin synthase catalytic subunit: 121386883.
4. Molybdopterin => Adenylated molybdopterin. ATP + Molybdopterin <=> Diphosphate + Adenylated molybdopterin (R09726, EC 2.7.7.75). Catalysed by gephyrin: 121370940, 121392426.
5. Adenylated molybdopterin => Molybdoenzyme molybdenum cofactor. Adenylated molybdopterin + Molybdate <=> Molybdoenzyme molybdenum cofactor + AMP + H2O (R09735, EC 2.10.1.1). Catalysed by gephyrin: 121370940, 121392426.

## Reaction sequence 9
1. Octanoyl-[acp] => [Glycine cleavage system H]-N6-octanoyl-L-lysine. Octanoyl-[acp] + Glycine cleavage system H <=> [Glycine cleavage system H]-N6-octanoyl-L-lysine + Acyl-carrier protein (R12428, EC 2.3.1.181). Catalysed by lipoyl(octanoyl) transferase 2: 121375393.
2. [Glycine cleavage system H]-N6-octanoyl-L-lysine => Dihydrolipoylprotein. [Glycine cleavage system H]-N6-octanoyl-L-lysine + [Fe-S] cluster scaffold protein carrying a [4Fe-4S]2+ cluster + 2 S-Adenosyl-L-methionine + 2 Reduced [2Fe-2S] ferredoxin + 8 H+ <=> Dihydrolipoylprotein + [Fe-S] cluster scaffold protein + 2 Hydrogen sulfide + 4 Fe2+ + 2 L-Methionine + 2 5'-Deoxyadenosine + 2 Oxidized [2Fe-2S] ferredoxin (R12424, EC 2.8.1.8). Catalysed by lipoyl synthase: 121375597, 121392143.
3. Dihydrolipoylprotein => Enzyme N6-(dihydrolipoyl)lysine. Dihydrolipoylprotein + Lipoyl-carrier protein E2 <=> Glycine cleavage system H + Enzyme N6-(dihydrolipoyl)lysine (R12432, EC 2.3.1.204). Catalysed by lipoyltransferase 1: 121377255.

## Reaction sequence 10
1. L-Glutamate => gamma-L-Glutamyl-L-cysteine. ATP + L-Glutamate + L-Cysteine <=> ADP + Orthophosphate + gamma-L-Glutamyl-L-cysteine (R00894, EC 6.3.2.2). Catalysed by glutamate---cysteine ligase catalytic subunit: 121376922; glutamate---cysteine ligase regulatory subunit: 121383280.
2. gamma-L-Glutamyl-L-cysteine => Glutathione. ATP + gamma-L-Glutamyl-L-cysteine + Glycine <=> ADP + Orthophosphate + Glutathione (R00497, EC 6.3.2.3). Catalysed by glutathione synthase: 121389266, 121389267.

## Reaction sequence 11 (genes listed for only part of it)
1. L-Glutamate => L-Glutamyl-tRNA(Glu). tRNA(Glu) + L-Glutamate + ATP <=> L-Glutamyl-tRNA(Glu) + Diphosphate + AMP (R05578, EC 6.1.1.17). Catalysed by glutamyl-tRNA synthetase: 121368627; bifunctional glutamyl/prolyl-tRNA synthetase: 121370301.
2. L-Glutamyl-tRNA(Glu) => (S)-4-Amino-5-oxopentanoate. Reaction R04109. No gene is listed for this step.
3. (S)-4-Amino-5-oxopentanoate => 5-Aminolevulinate. Reaction R02272. No gene is listed for this step.
4. 5-Aminolevulinate => Porphobilinogen. 2 5-Aminolevulinate <=> Porphobilinogen + 2 H2O (R00036, EC 4.2.1.24). Catalysed by porphobilinogen synthase: 121382622.
5. Porphobilinogen => Hydroxymethylbilane. 4 Porphobilinogen + H2O <=> Hydroxymethylbilane + 4 Ammonia (R00084, EC 2.5.1.61). Catalysed by hydroxymethylbilane synthase: 121386271.
6. Hydroxymethylbilane => Uroporphyrinogen III. Hydroxymethylbilane <=> Uroporphyrinogen III + H2O (R03165, EC 4.2.1.75). Catalysed by uroporphyrinogen-III synthase: 121383143.
7. Uroporphyrinogen III => Coproporphyrinogen III. Uroporphyrinogen III <=> Coproporphyrinogen III + 4 CO2 (R03197, EC 4.1.1.37). Catalysed by uroporphyrinogen decarboxylase: 121375053.
8. Coproporphyrinogen III => Protoporphyrinogen IX. Coproporphyrinogen III + Oxygen <=> Protoporphyrinogen IX + 2 CO2 + 2 H2O (R03220, EC 1.3.3.3). Catalysed by coproporphyrinogen III oxidase: 121370844.
9. Protoporphyrinogen IX => Protoporphyrin. Reaction R03222 or R09489 or R12605. No gene is listed for this step.
10. Protoporphyrin => Heme. Protoporphyrin + Fe2+ <=> Heme + 2 H+ (R00310, EC 4.98.1.1). Catalysed by protoporphyrin/coproporphyrin ferrochelatase: 121372854.

## Reaction sequence 12
1. L-Glutamine => Carbamoyl phosphate. 2 ATP + L-Glutamine + HCO3- + H2O <=> 2 ADP + Orthophosphate + L-Glutamate + Carbamoyl phosphate (R00575, EC 6.3.5.5). Catalysed by carbamoyl-phosphate synthase / aspartate carbamoyltransferase / dihydroorotase: 121374889.
2. Carbamoyl phosphate => N-Carbamoyl-L-aspartate. Carbamoyl phosphate + L-Aspartate <=> Orthophosphate + N-Carbamoyl-L-aspartate (R01397, EC 2.1.3.2). Catalysed by carbamoyl-phosphate synthase / aspartate carbamoyltransferase / dihydroorotase: 121374889.
3. N-Carbamoyl-L-aspartate => (S)-Dihydroorotate. (S)-Dihydroorotate + H2O <=> N-Carbamoyl-L-aspartate (R01993, EC 3.5.2.3). Catalysed by carbamoyl-phosphate synthase / aspartate carbamoyltransferase / dihydroorotase: 121374889.
4. (S)-Dihydroorotate => Orotate. (S)-Dihydroorotate + Quinone <=> Orotate + Hydroquinone (R01868, EC 1.3.5.2). Catalysed by dihydroorotate dehydrogenase: 121371025.
5. Orotate + 5-Phospho-alpha-D-ribose 1-diphosphate => Orotidine 5'-phosphate. Orotidine 5'-phosphate + Diphosphate <=> Orotate + 5-Phospho-alpha-D-ribose 1-diphosphate (R01870, EC 2.4.2.10). Catalysed by uridine monophosphate synthetase: 121382272.
6. Orotidine 5'-phosphate => UMP. Orotidine 5'-phosphate <=> UMP + CO2 (R00965, EC 4.1.1.23). Catalysed by uridine monophosphate synthetase: 121382272.

## Reaction sequence 13 (genes listed for only part of it)
1. L-Aspartate => Iminoaspartate. L-Aspartate + NAD+ <=> Iminoaspartate + NADH + H+ (R07410, EC 1.4.1.21). Catalysed by aspartate dehydrogenase: 121389685. Alternatively: L-Aspartate + NADP+ <=> Iminoaspartate + NADPH + H+ (R07407, EC 1.4.1.21). Catalysed by aspartate dehydrogenase: 121389685.
2. Iminoaspartate => Quinolinate. Reaction R04292. No gene is listed for this step.
3. Quinolinate => Nicotinate D-ribonucleotide. Reaction R03348 (121367966), as in step 7 of reaction sequence 1.
4. Nicotinate D-ribonucleotide => Deamino-NAD+. Reaction R03005 (121383417), as in step 8 of reaction sequence 1.
5. Deamino-NAD+ => NAD+. Reaction R00257 (121370241), as in step 9 of reaction sequence 1.

## Reaction sequence 14
1. Octanoyl-[acp] => [Lipoyl-carrier protein E2]-N6-octanoyl-L-lysine. Octanoyl-[acp] + Lipoyl-carrier protein E2 <=> [Lipoyl-carrier protein E2]-N6-octanoyl-L-lysine + Acyl-carrier protein (R12427, EC 2.3.1.181). Catalysed by lipoyltransferase 1: 121377255.
2. [Lipoyl-carrier protein E2]-N6-octanoyl-L-lysine => Enzyme N6-(dihydrolipoyl)lysine. [Lipoyl-carrier protein E2]-N6-octanoyl-L-lysine + [Fe-S] cluster scaffold protein carrying a [4Fe-4S]2+ cluster + 2 S-Adenosyl-L-methionine + 2 Reduced [2Fe-2S] ferredoxin + 8 H+ <=> Enzyme N6-(dihydrolipoyl)lysine + [Fe-S] cluster scaffold protein + 2 Hydrogen sulfide + 4 Fe2+ + 2 L-Methionine + 2 5'-Deoxyadenosine + 2 Oxidized [2Fe-2S] ferredoxin (R12423, EC 2.8.1.8). Catalysed by lipoyl synthase: 121375597, 121392143.
3. From the substrate of step 1: Octanoyl-[acp] => [Glycine cleavage system H]-N6-octanoyl-L-lysine. Reaction R12428 (121375393), as in step 1 of reaction sequence 9.
4. [Glycine cleavage system H]-N6-octanoyl-L-lysine => Dihydrolipoylprotein. Reaction R12424 (121375597, 121392143), as in step 2 of reaction sequence 9.

## Further reactions
  Malonyl-[acp] methyl ester => 3-Ketoglutaryl-[acp] methyl ester. Malonyl-[acp] methyl ester + Malonyl-[acyl-carrier protein] <=> 3-Ketoglutaryl-[acp] methyl ester + CO2 + Acyl-carrier protein (R10115, EC 2.3.1.179). Catalysed by 3-oxoacyl-[acyl-carrier-protein] synthase II: 121367747.
  Glutaryl-[acp] methyl ester => 3-Ketopimeloyl-[acp] methyl ester. Glutaryl-[acp] methyl ester + Malonyl-[acyl-carrier protein] <=> 3-Ketopimeloyl-[acp] methyl ester + CO2 + Acyl-carrier protein (R10119, EC 2.3.1.179). Catalysed by 3-oxoacyl-[acyl-carrier-protein] synthase II: 121367747.
  Riboflavin => FMN. ATP + Riboflavin <=> ADP + FMN (R00549, EC 2.7.1.26). Catalysed by riboflavin kinase: 121373326.
  FMN => FAD. ATP + FMN <=> Diphosphate + FAD (R00161, EC 2.7.7.2). Catalysed by FAD synthetase: 121382026.
  5-Methoxy-2-methyl-3-(all-trans-polyprenyl)benzene-1,4-diol => 3-Demethylubiquinol. 5-Methoxy-2-methyl-3-(all-trans-polyprenyl)benzene-1,4-diol + Reduced acceptor + Oxygen <=> 3-Demethylubiquinol + Acceptor + H2O (R12067, EC 1.14.99.60). Catalysed by 3-demethoxyubiquinol 3-hydroxylase: 121378977.
  Cob(II)yrinate a,c diamide => Adenosyl cobyrinate a,c diamide. 2 ATP + 2 Cob(II)yrinate a,c diamide + [Reduced NADPH---hemoprotein reductase] <=> 2 Triphosphate + 2 Adenosyl cobyrinate a,c diamide + [Oxidized NADPH---hemoprotein reductase] (R12184, EC 2.5.1.17). Catalysed by cob(I)alamin adenosyltransferase: 121369006.
  Coproporphyrin III => Fe-coproporphyrin III. Fe-coproporphyrin III + 2 H+ <=> Coproporphyrin III + Fe2+ (R11329, EC 4.99.1.9). Catalysed by protoporphyrin/coproporphyrin ferrochelatase: 121372854.
  D-Fructose 6-phosphate => D-Mannose 6-phosphate. D-Mannose 6-phosphate <=> D-Fructose 6-phosphate (R00772, EC 5.3.1.8). Catalysed by mannose-6-phosphate isomerase: 121370980.
  D-Mannose 6-phosphate <=> D-Mannose 1-phosphate (R01818, EC 5.4.2.8). Catalysed by phosphomannomutase: 121392729.
  D-Mannose 1-phosphate => GDP-mannose. GTP + D-Mannose 1-phosphate <=> Diphosphate + GDP-mannose (R00885, EC 2.7.7.13). Catalysed by mannose-1-phosphate guanylyltransferase: 121369368, 121387454.
  Glycine => 5-Aminolevulinate. Succinyl-CoA + Glycine <=> 5-Aminolevulinate + CoA + CO2 (R00830, EC 2.3.1.37). Catalysed by 5-aminolevulinate synthase: 121369046.
  Dihydropteroate => Dihydrofolate. ATP + Dihydropteroate + L-Glutamate <=> ADP + Orthophosphate + Dihydrofolate (R02237, EC 6.3.2.17). Catalysed by folylpolyglutamate synthase: 121384097, 121387080, 121387081, 121387189, 121387190, 121387192.
  Dihydrofolate <=> Tetrahydrofolate. Tetrahydrofolate + NAD+ <=> Dihydrofolate + NADH + H+ (R00936, EC 1.5.1.3). Catalysed by dihydrofolate reductase: 121373679, 121390508, 121392703.
  Dihydrofolate <=> Tetrahydrofolate. Tetrahydrofolate + NADP+ <=> Dihydrofolate + NADPH + H+ (R00939, EC 1.5.1.3). Catalysed by dihydrofolate reductase: 121373679, 121390508, 121392703.
  2-Oxo-3-hydroxy-4-phosphobutanoate <=> O-Phospho-4-hydroxy-L-threonine. O-Phospho-4-hydroxy-L-threonine + 2-Oxoglutarate <=> 2-Oxo-3-hydroxy-4-phosphobutanoate + L-Glutamate (R05085, EC 2.6.1.52). Catalysed by phosphoserine aminotransferase: 121373684.
  Pyridoxine phosphate => Pyridoxal phosphate. Pyridoxine phosphate + Oxygen <=> Hydrogen peroxide + Pyridoxal phosphate (R00278, EC 1.4.3.5). Catalysed by pyridoxamine 5'-phosphate oxidase: 121382315.
  Thiamin monophosphate => Thiamine. Thiamin monophosphate + H2O <=> Thiamine + Orthophosphate (R02135, EC 3.1.3.1). Catalysed by alkaline phosphatase: 121367288, 121389854, 121390086, 121390154, 121390309, 121390313, 121390396.
  Thiamine => Thiamin diphosphate. ATP + Thiamine <=> AMP + Thiamin diphosphate (R00619, EC 2.7.6.2). Catalysed by thiamine pyrophosphokinase: 121385482.
  L-Valine <=> 3-Methyl-2-oxobutanoic acid. L-Valine + 2-Oxoglutarate <=> 3-Methyl-2-oxobutanoic acid + L-Glutamate (R01214, EC 2.6.1.42). Catalysed by branched-chain amino acid aminotransferase: 121381074, 121391280.
  3-Aminopropanal => beta-Alanine. 3-Aminopropanal + NAD+ + H2O <=> beta-Alanine + NADH + H+ (R00904, EC 1.2.1.3). Catalysed by aldehyde dehydrogenase (NAD+): 121370656, 121384796, 121392171.
  D-Ribose 5-phosphate + D-Glyceraldehyde 3-phosphate + L-Glutamine => Pyridoxal phosphate. D-Ribose 5-phosphate + D-Glyceraldehyde 3-phosphate + L-Glutamine <=> Pyridoxal phosphate + L-Glutamate + 3 H2O + Orthophosphate (R10089, EC 4.3.3.6). Catalysed by pyridoxal 5'-phosphate synthase pdxS subunit: 121381006; pyridoxal 5'-phosphate synthase pdxT subunit: 121381008.
  7,8-Dihydroneopterin 3'-triphosphate => 7,8-Dihydroneopterin. 7,8-Dihydroneopterin 3'-triphosphate + 3 H2O <=> 7,8-Dihydroneopterin + 3 Orthophosphate (R04620, EC 3.1.3.1). Catalysed by alkaline phosphatase: 121367288, 121389854, 121390086, 121390154, 121390309, 121390313, 121390396.
  Phylloquinol => Vitamin K1 epoxide. Gla protein + Vitamin K1 epoxide + H2O <=> Gla protein precursor + Phylloquinol + CO2 + Oxygen (R05144, EC 4.1.1.90). Catalysed by vitamin K-dependent gamma-carboxylase: 121392496.
  Vitamin K1 epoxide => Phylloquinone. Phylloquinone + Oxidized dithiothreitol + H2O <=> Vitamin K1 epoxide + Dithiothreitol (R03511, EC 1.17.4.4). Catalysed by vitamin-K-epoxide reductase (warfarin-sensitive): 121369461, 121390761.
  Heme => Heme O. Heme + H2O + trans,trans-Farnesyl diphosphate <=> Heme O + Diphosphate (R07411, EC 2.5.1.141). Catalysed by heme o synthase: 121378401.
  Heme O => Heme A. Heme O + H2O + 2 Acceptor <=> Heme A + 2 Reduced acceptor (R07412, EC 1.17.99.9). Catalysed by heme a synthase: 121383112.
  GTP => 7,8-Dihydroneopterin 3'-triphosphate. GTP + H2O <=> 7,8-Dihydroneopterin 3'-triphosphate + Formate (R00424, EC 3.5.4.16). Catalysed by GTP cyclohydrolase IA: 121371478, 121392398.
  7,8-Dihydroneopterin 3'-triphosphate => 6-Pyruvoyltetrahydropterin. 7,8-Dihydroneopterin 3'-triphosphate <=> 6-Pyruvoyltetrahydropterin + Triphosphate (R04286, EC 4.2.3.12). Catalysed by 6-pyruvoyltetrahydropterin/6-carboxytetrahydropterin synthase: 121377207.
  6-Pyruvoyltetrahydropterin => Tetrahydrobiopterin. Tetrahydrobiopterin + 2 NADP+ <=> 6-Pyruvoyltetrahydropterin + 2 NADPH + 2 H+ (R08208, EC 1.1.1.153). Catalysed by sepiapterin reductase: 121391373, 121391420.
  Menaquinol => 2,3-Epoxymenaquinone. 2,3-Epoxymenaquinone + Gla protein + H2O <=> Menaquinol + Gla protein precursor + CO2 + Oxygen (R09991, EC 4.1.1.90). Catalysed by vitamin K-dependent gamma-carboxylase: 121392496.
  2,3-Epoxymenaquinone => Menaquinone. 2,3-Epoxymenaquinone + Dithiothreitol <=> Menaquinone + Oxidized dithiothreitol + H2O (R09992, EC 1.17.4.4). Catalysed by vitamin-K-epoxide reductase (warfarin-sensitive): 121369461, 121390761.
  NAD+ => NADP+. ATP + NAD+ <=> ADP + NADP+ (R00104, EC 2.7.1.23). Catalysed by NAD+ kinase: 121375457, 121390090.
  Dihydrofolate <=> Folate. Dihydrofolate + NAD+ <=> Folate + NADH + H+ (R02235, EC 1.5.1.3). Catalysed by dihydrofolate reductase: 121373679, 121390508, 121392703.
  Folate => Tetrahydrofolate. Tetrahydrofolate + 2 NAD+ <=> Folate + 2 NADH + 2 H+ (R00937, EC 1.5.1.3). Catalysed by dihydrofolate reductase: 121373679, 121390508, 121392703.
  Tetrahydrofolate <=> THF-L-glutamate. ATP + Tetrahydrofolate + L-Glutamate <=> ADP + Orthophosphate + THF-L-glutamate (R00942, EC 6.3.2.17). Catalysed by folylpolyglutamate synthase: 121384097, 121387080, 121387081, 121387189, 121387190, 121387192.
  Folate => Tetrahydrofolate. Tetrahydrofolate + 2 NADP+ <=> Folate + 2 NADPH + 2 H+ (R00940, EC 1.5.1.3). Catalysed by dihydrofolate reductase: 121373679, 121390508, 121392703.
  Dihydrofolate <=> Folate. Dihydrofolate + NADP+ <=> Folate + NADPH + H+ (R02236, EC 1.5.1.3). Catalysed by dihydrofolate reductase: 121373679, 121390508, 121392703.
  Enzyme N6-(dihydrolipoyl)lysine <=> Enzyme N6-(lipoyl)lysine. Enzyme N6-(dihydrolipoyl)lysine + NAD+ <=> Enzyme N6-(lipoyl)lysine + NADH + H+ (R07618, EC 1.8.1.4). Catalysed by dihydrolipoyl dehydrogenase: 121369109.
  Pyridoxal <=> Pyridoxal phosphate. Pyridoxal phosphate + H2O <=> Pyridoxal + Orthophosphate (R00173, EC 3.1.3.74). Catalysed by pyridoxal phosphate phosphatase PHOSPHO2: 121380536.
  Pyridoxal <=> Pyridoxal phosphate. ATP + Pyridoxal <=> ADP + Pyridoxal phosphate (R00174, EC 2.7.1.35). Catalysed by pyridoxine kinase: 121370591.
  L-Methionine => S-Adenosyl-L-methionine. Orthophosphate + Diphosphate + S-Adenosyl-L-methionine <=> ATP + L-Methionine + H2O (R00177, EC 2.5.1.6). Catalysed by S-adenosylmethionine synthetase: 121375815, 121378821, 121379089.
  Nicotinate => Nicotinate D-ribonucleotide. Nicotinate D-ribonucleotide + Diphosphate + ADP + Orthophosphate <=> Nicotinate + 5-Phospho-alpha-D-ribose 1-diphosphate + ATP + H2O + H+ (R01724, EC 6.3.4.21). Catalysed by nicotinate phosphoribosyltransferase: 121376783.
  Cob(I)alamin => Cobamide coenzyme. ATP + Cob(I)alamin <=> Triphosphate + Cobamide coenzyme (R01492, EC 2.5.1.17). Catalysed by cob(I)alamin adenosyltransferase: 121369006.
  Pyridoxine <=> Pyridoxine phosphate. ATP + Pyridoxine <=> ADP + Pyridoxine phosphate (R01909, EC 2.7.1.35). Catalysed by pyridoxine kinase: 121370591.
  Pyridoxine <=> Pyridoxine phosphate. Pyridoxine + Orthophosphate <=> Pyridoxine phosphate + H2O (R01911, EC 3.1.3.74). Catalysed by pyridoxal phosphate phosphatase PHOSPHO2: 121380536.
  Retinol <=> Retinal. Retinol + NAD+ <=> Retinal + NADH + H+ (R02124, EC 1.1.1.105). Catalysed by all-trans-retinol dehydrogenase (NAD+): 121377269, 121377350, 121377522.
  3-(4-Hydroxyphenyl)pyruvate => Homogentisate. 3-(4-Hydroxyphenyl)pyruvate + Oxygen <=> Homogentisate + CO2 (R02521, EC 1.13.11.27). Catalysed by 4-hydroxyphenylpyruvate dioxygenase: 121368114.
  L-Cysteine => [Enzyme]-S-sulfanylcysteine. [Enzyme]-cysteine + L-Cysteine <=> [Enzyme]-S-sulfanylcysteine + L-Alanine (R07460, EC 2.8.1.7). Catalysed by cysteine desulfurase: 121388361, 121391158.
  Retinol <=> Retinal. Retinol + NADP+ <=> Retinal + NADPH + H+ (R08379, EC 1.1.1.300). Catalysed by short-chain dehydrogenase/reductase 3: 121390291; retinol dehydrogenase 12: 121371590; retinol dehydrogenase 13: 121366915, 121382248.
  7,8-Dihydrobiopterin => Tetrahydrobiopterin. Tetrahydrobiopterin + NADP+ <=> 7,8-Dihydrobiopterin + NADPH + H+ (R11765, EC 1.5.1.3). Catalysed by dihydrofolate reductase: 121373679, 121390508, 121392703.
  THF-polyglutamate <=> THF-polyglutamate. ATP + THF-polyglutamate(n) + L-Glutamate <=> ADP + Orthophosphate + THF-polyglutamate(n+1) (R04241, EC 6.3.2.17). Catalysed by folylpolyglutamate synthase: 121384097, 121387080, 121387081, 121387189, 121387190, 121387192.
  THF-polyglutamate => Tetrahydrofolate. THF-polyglutamate + (n-1) H2O <=> Tetrahydrofolate + (n-1) L-Glutamate (R04242, EC 3.4.19.9). Catalysed by gamma-glutamyl hydrolase: 121378218, 121378219.

The pathway described above: Biosynthesis of cofactors - Gigantopelta aegis (peltospirid snail)
KEGG pathway gae01240
Class: Pathway map

## Modules complete in this genome
  Ubiquinone biosynthesis, eukaryotes, 4-hydroxybenzoate + polyprenyl-PP => ubiquinone (M00128)
  Ascorbate biosynthesis, animals, glucose-1P => ascorbate (M00129)
  Adenine ribonucleotide biosynthesis, IMP => ADP,ATP (M00049)
  Pyrimidine ribonucleotide biosynthesis, UMP => UDP/UTP,CDP/CTP (M00052)
  C1-unit interconversion, eukaryotes (M00141)
  Glutathione biosynthesis, glutamate => glutathione (M00118)
  Coenzyme A biosynthesis, pantothenate => CoA (M00120)
  Tetrahydrobiopterin biosynthesis, GTP => BH4 (M00842)
  Lipoic acid biosynthesis, eukaryotes, octanoyl-ACP => dihydrolipoyl-H (M00882)
  Lipoic acid biosynthesis, animals and bacteria, octanoyl-ACP => dihydrolipoyl-H => dihydrolipoyl-E2 (M00883)
  Molybdenum cofactor biosynthesis, GTP => molybdenum cofactor (M00880)
  NAD biosynthesis, tryptophan => quinolinate => NAD (M00912)
  Pyridoxal phosphate biosynthesis, R5P + glyceraldehyde-3P + glutamine => pyridoxal-P (M00916)
